Cytosolic misc in Homo sapiens
Subsystem of S1SBMLmodel (MolecularBioinformatics/NAD-GSMM), a genome-scale metabolic model of Homo sapiens. It holds 5 reactions and 14 genes.

reaction | equation | compartment | EC | gene rule | PMID
ALATA_L: ALATA L L-Alanine + 2-Oxoglutarate --> Pyruvate + L-Glutamate | 2-Oxoglutarate + L-Alanine <-> L-Glutamate + Pyruvate | unknownCompartment1 | 2.6.1.2 | GPT | -
NDPK1: NDPK1 ATP + GDP --> ADP + GTP | ATP + GDP <-> ADP + GTP | unknownCompartment1 | 2.7.4.6 | NME1-NME2 or NME3 or NME6 or NME7 or CMPK1 or AK1 or AK4 or AK5 or AK7 or AK8 or AK9 | -
FUM: FUM Fumarate + H2O --> (S)-Malate | Fumarate + H2O <-> (S)-Malate | unknownCompartment1 | 4.2.1.2 | FH | -
ME2: ME2 (S)-Malate + NADP+ --> Pyruvate + CO2 + NADPH + H+ | (S)-Malate + NADP -> CO2 + NADPH + Pyruvate | unknownCompartment1 | 1.1.1.40 | ME1 | -
ADK1: ADK1 ATP + AMP --> 2 ADP | AMP + ATP <-> 2 ADP | unknownCompartment1 | 2.7.4.3 | AK1 | -